Organism: Homo sapiens
Category: Metabolic

Steps:
1. NADH + Dihydroxyacetone phosphate + Hydrogen Ion => NAD + Glycerol 3-phosphate; catalysed by Glycerol-3-phosphate dehydrogenase [NAD(+)], cytoplasmic (GPD1)
2. Tetradecanoyl-CoA + Glycerol 3-phosphate => Coenzyme A + LPA(14:0/0:0); catalysed by Glycerol-3-phosphate acyltransferase 1, mitochondrial (GPAM)
3. Dihomo-gamma-Linolenoyl-CoA + LPA(14:0/0:0) => Coenzyme A + PA(14:0/20:3(8Z,11Z,14Z)); catalysed by 1-acyl-sn-glycerol-3-phosphate acyltransferase alpha (AGPAT1)
4. Water + PA(14:0/20:3(8Z,11Z,14Z)) => DG(14:0/20:3(8Z,11Z,14Z)/0:0) + Phosphate; catalysed by Phosphatidate phosphatase LPIN1 (LPIN1)
5. DG(14:0/20:3(8Z,11Z,14Z)/0:0) + Dihomo-gamma-Linolenoyl-CoA => Coenzyme A + TG(14:0/20:3(8Z,11Z,14Z)/20:3(8Z,11Z,14Z)); catalysed by Diacylglycerol O-acyltransferase 1 (DGAT1)

Linked pathways:
Glycolysis via Dihydroxyacetone phosphate

Proteins:
Glycerol-3-phosphate acyltransferase 1, mitochondrial (GPAM, Q9HCL2); Glycerol-3-phosphate dehydrogenase [NAD(+)], cytoplasmic (GPD1, P21695); 1-acyl-sn-glycerol-3-phosphate acyltransferase alpha (AGPAT1, Q99943); Diacylglycerol O-acyltransferase 1 (DGAT1, O75907); Phosphatidate phosphatase LPIN1 (LPIN1, Q14693)

Metabolites:
Coenzyme A; DG(14:0/20:3(8Z,11Z,14Z)/0:0); Dihomo-gamma-Linolenoyl-CoA; Dihydroxyacetone phosphate; Glycerol 3-phosphate; Hydrogen Ion; LPA(14:0/0:0); NAD; NADH; PA(14:0/20:3(8Z,11Z,14Z)); Phosphate; TG(14:0/20:3(8Z,11Z,14Z)/20:3(8Z,11Z,14Z)); Tetradecanoyl-CoA; Water

Description:
A triglyceride (TG, triacylglycerol, TAG, or triacylglyceride) is an ester derived from glycerol and three fatty acids. Triglycerides are the main constituents of body fat in humans and other animals, as well as vegetable fat. They are also present in the blood to enable the bidirectional transference of adipose fat and blood glucose from the liver, and are a major component of human skin oils. (Wikipedia) De novo biosynthesis of triglycerides is also known as the phosphatidic acid pathway, and it is mainly associated with the liver and adipose tissue. All membrane-localized enzymes are coloured dark green in the image. First, dihydroxyacetone phosphate (or glycerone phosphate) from glycolysis is used by the cytosolic enzyme glycerol-3-phosphate dehydrogenase [NAD(+)] to synthesize sn-glycerol 3-phosphate. Second, the mitochondrial outer membrane enzyme glycerol-3-phosphate acyltransferase esterifies an acyl-group to the sn-1 position of sn-glycerol 3-phosphate to form 1-acyl-sn-glycerol 3-phosphate (lysophosphatidic acid or LPA). The next three steps are localized to the endoplasmic reticulum membrane. The enzyme 1-acyl-sn-glycerol-3-phosphate acyltransferase converts LPA into phosphatidic acid (1,2-diacyl-sn-glycerol 3-phosphate) by esterifying an acyl-group to the sn-2 position of the glycerol backbone. Next, magnesium-dependent phosphatidate phosphatase catalyzes the conversion of phosphatidic acid into diacylglycerol. Last, the enzyme diacylglycerol O-acyltransferase synthesizes triacylglycerol from diacylglycerol and a fatty acyl-CoA.

References:
PMID 18238778, PMID 21873652, PMID 16214399, PMID 8944226, PMID 24549054, PMID 7772607, PMID 14702039, PMID 17974005

Pathway: De Novo Triacylglycerol Biosynthesis TG(14:0/20:3(8Z,11Z,14Z)/20:3(8Z,11Z,14Z)) (SMP0032486, PW033386)